SRR9222262.asm1 (Gibbons-Lab/2021_microbiome_course_data): Transport, Inner Membrane (part 2 of 2)
Organism: an organism or community that the file does not name
204 reactions and 82 genes.
The model file names no subsystems; reactions are grouped by the subsystem or pathway that their identifiers have in BiGG, VMH, KEGG or MetaCyc, so a group may be only a fragment of its pathway.

- NMN [periplasm] → NMN [cytosol]. NMN permease (periplasm), encoded by k141_53_54. Rhea 28482, 28483; MetaNetX MNXR101972.
- ATP [cytosol] + H2O [cytosol] + Nitrate [periplasm] → ADP [cytosol] + H+ [cytosol] + Nitrate [cytosol] + Phosphate [cytosol]. Nitrate transport via ABC system (periplasm) (EC 3.6.3.26), encoded by k141_21_309. Rhea 13181, 13182; MetaNetX MNXR101991.
- ATP [cytosol] + H2O [cytosol] + Ornithine [periplasm] → ADP [cytosol] + H+ [cytosol] + Ornithine [cytosol] + Phosphate [cytosol]. Ornithine transport via ABC system (periplasm) (EC 3.6.3.21), encoded by k141_53_46. Rhea 29883, 29884; MetaNetX MNXR102222.
- ATP [cytosol] + H2O [cytosol] + 1,2-didodecanoyl-sn-glycerol 3-phosphate [cytosol] → ADP [cytosol] + H+ [cytosol] + 1,2-didodecanoyl-sn-glycerol 3-phosphate [periplasm] + Phosphate [cytosol]. Phosphatidate transport via ABC system (n-C12:0, periplasm), encoded by k141_77_17. MetaNetX MNXR102304.
- ATP [cytosol] + H2O [cytosol] + 1,2-ditetradecanoyl-sn-glycerol 3-phosphate [cytosol] → ADP [cytosol] + H+ [cytosol] + 1,2-ditetradecanoyl-sn-glycerol 3-phosphate [periplasm] + Phosphate [cytosol]. Phosphatidate transport via ABC system (n-C14:0, periplasm), encoded by k141_77_17. MetaNetX MNXR102305.
- ATP [cytosol] + H2O [cytosol] + 1,2-ditetradec-7-enoyl-sn-glycerol 3-phosphate [cytosol] → ADP [cytosol] + H+ [cytosol] + 1,2-ditetradec-7-enoyl-sn-glycerol 3-phosphate [periplasm] + Phosphate [cytosol]. Phosphatidate transport via ABC system (n-C14:1, periplasm), encoded by k141_77_17. MetaNetX MNXR102306.
- ATP [cytosol] + H2O [cytosol] + 1,2-dihexadecanoyl-sn-glycerol 3-phosphate [cytosol] → ADP [cytosol] + H+ [cytosol] + 1,2-dihexadecanoyl-sn-glycerol 3-phosphate [periplasm] + Phosphate [cytosol]. Phosphatidate transport via ABC system (n-C16:0, periplasm), encoded by k141_77_17. MetaNetX MNXR102307.
- ATP [cytosol] + H2O [cytosol] + 1,2-dihexadec-9-enoyl-sn-glycerol 3-phosphate [cytosol] → ADP [cytosol] + H+ [cytosol] + 1,2-dihexadec-9-enoyl-sn-glycerol 3-phosphate [periplasm] + Phosphate [cytosol]. Phosphatidate transport via ABC system (n-C16:1, periplasm), encoded by k141_77_17. MetaNetX MNXR102308.
- ATP [cytosol] + H2O [cytosol] + 1,2-dioctadecanoyl-sn-glycerol 3-phosphate [cytosol] → ADP [cytosol] + H+ [cytosol] + 1,2-dioctadecanoyl-sn-glycerol 3-phosphate [periplasm] + Phosphate [cytosol]. Phosphatidate transport via ABC system (n-C18:0, periplasm), encoded by k141_77_17. MetaNetX MNXR102309.
- ATP [cytosol] + H2O [cytosol] + 1,2-dioctadec-11-enoyl-sn-glycerol 3-phosphate [cytosol] → ADP [cytosol] + H+ [cytosol] + 1,2-dioctadec-11-enoyl-sn-glycerol 3-phosphate [periplasm] + Phosphate [cytosol]. Phosphatidate transport via ABC system (n-C18:1, periplasm), encoded by k141_77_17. MetaNetX MNXR102310.
- ATP [cytosol] + H2O [cytosol] + Phosphatidylethanolamine (didodecanoyl, n-C12:0) [cytosol] → ADP [cytosol] + H+ [cytosol] + Phosphatidylethanolamine (didodecanoyl, n-C12:0) [periplasm] + Phosphate [cytosol]. Phosphatidylethanolamine transport via ABC system (n-C12:0, periplasm), encoded by k141_77_17. MetaNetX MNXR102441.
- ATP [cytosol] + H2O [cytosol] + Phosphatidylethanolamine (ditetradecanoyl, n-C14:0) [cytosol] → ADP [cytosol] + H+ [cytosol] + Phosphatidylethanolamine (ditetradecanoyl, n-C14:0) [periplasm] + Phosphate [cytosol]. Phosphatidylethanolamine transport via ABC system (n-C14:0, periplasm), encoded by k141_77_17. MetaNetX MNXR102442.
- ATP [cytosol] + H2O [cytosol] + Phosphatidylethanolamine (ditetradec-7-enoyl, n-C14:1) [cytosol] → ADP [cytosol] + H+ [cytosol] + Phosphatidylethanolamine (ditetradec-7-enoyl, n-C14:1) [periplasm] + Phosphate [cytosol]. Phosphatidylethanolamine transport via ABC system (n-C14:1, periplasm), encoded by k141_77_17. MetaNetX MNXR102443.
- ATP [cytosol] + H2O [cytosol] + Phosphatidylethanolamine (dihexadec-9enoyl, n-C16:1) [cytosol] → ADP [cytosol] + H+ [cytosol] + Phosphatidylethanolamine (dihexadec-9enoyl, n-C16:1) [periplasm] + Phosphate [cytosol]. Phosphatidylethanolamine transport via ABC system (n-C16:1, periplasm), encoded by k141_77_17. MetaNetX MNXR102445.
- ATP [cytosol] + H2O [cytosol] + Phosphatidylethanolamine (dioctadec-11-enoyl, n-C18:1) [cytosol] → ADP [cytosol] + H+ [cytosol] + Phosphatidylethanolamine (dioctadec-11-enoyl, n-C18:1) [periplasm] + Phosphate [cytosol]. Phosphatidylethanolamine transport via ABC system (n-C18:1, periplasm), encoded by k141_77_17. MetaNetX MNXR102459.
- ATP [cytosol] + H2O [cytosol] + Phosphatidylglycerol (didodecanoyl, n-C12:0) [cytosol] → ADP [cytosol] + H+ [cytosol] + Phosphatidylglycerol (didodecanoyl, n-C12:0) [periplasm] + Phosphate [cytosol]. Phosphatidylglycerol transport via ABC system (n-C12:0, periplasm), encoded by k141_77_17. MetaNetX MNXR102516.
- ATP [cytosol] + H2O [cytosol] + Phosphatidylglycerol (ditetradecanoyl, n-C14:0) [cytosol] → ADP [cytosol] + H+ [cytosol] + Phosphatidylglycerol (ditetradecanoyl, n-C14:0) [periplasm] + Phosphate [cytosol]. Phosphatidylglycerol transport via ABC system (n-C14:0, periplasm), encoded by k141_77_17. MetaNetX MNXR102517.
- ATP [cytosol] + H2O [cytosol] + Phosphatidylglycerol (ditetradec-7-enoyl, n-C14:1) [cytosol] → ADP [cytosol] + H+ [cytosol] + Phosphatidylglycerol (ditetradec-7-enoyl, n-C14:1) [periplasm] + Phosphate [cytosol]. Phosphatidylglycerol transport via ABC system (n-C14:1, periplasm), encoded by k141_77_17. MetaNetX MNXR102518.
- ATP [cytosol] + H2O [cytosol] + Phosphatidylglycerol (dihexadecanoyl, n-C16:0) [cytosol] → ADP [cytosol] + H+ [cytosol] + Phosphatidylglycerol (dihexadecanoyl, n-C16:0) [periplasm] + Phosphate [cytosol]. Phosphatidylglycerol transport via ABC system (n-C16:0, periplasm), encoded by k141_77_17. MetaNetX MNXR102519.
- ATP [cytosol] + H2O [cytosol] + Phosphatidylglycerol (dihexadec-9-enoyl, n-C16:1) [cytosol] → ADP [cytosol] + H+ [cytosol] + Phosphatidylglycerol (dihexadec-9-enoyl, n-C16:1) [periplasm] + Phosphate [cytosol]. Phosphatidylglycerol transport via ABC system (n-C16:1, periplasm), encoded by k141_77_17. MetaNetX MNXR102520.
- ATP [cytosol] + H2O [cytosol] + Phosphatidylglycerol (dioctadecanoyl, n-C18:0) [cytosol] → ADP [cytosol] + H+ [cytosol] + Phosphatidylglycerol (dioctadecanoyl, n-C18:0) [periplasm] + Phosphate [cytosol]. Phosphatidylglycerol transport via ABC system (n-C18:0, periplasm), encoded by k141_77_17. MetaNetX MNXR102521.
- ATP [cytosol] + H2O [cytosol] + Phosphatidylglycerol (dioctadec-11-enoyl, n-C18:1) [cytosol] → ADP [cytosol] + H+ [cytosol] + Phosphatidylglycerol (dioctadec-11-enoyl, n-C18:1) [periplasm] + Phosphate [cytosol]. Phosphatidylglycerol transport via ABC system (n-C18:1, periplasm), encoded by k141_77_17. MetaNetX MNXR102524.
- ATP [cytosol] + H2O [cytosol] + Phosphatidylglycerophosphate (didodecanoyl, n-C12:0) [cytosol] → ADP [cytosol] + H+ [cytosol] + Phosphatidylglycerophosphate (didodecanoyl, n-C12:0) [periplasm] + Phosphate [cytosol]. Phosphatidylglycerophosphate transport via ABC system (n-C12:0, periplasm), encoded by k141_77_17. MetaNetX MNXR102550.
- ATP [cytosol] + H2O [cytosol] + Phosphatidylglycerophosphate (ditetradecanoyl, n-C14:0) [cytosol] → ADP [cytosol] + H+ [cytosol] + Phosphatidylglycerophosphate (ditetradecanoyl, n-C14:0) [periplasm] + Phosphate [cytosol]. Phosphatidylglycerophosphate transport via ABC system (n-C14:0, periplasm), encoded by k141_77_17. MetaNetX MNXR102551.
- ATP [cytosol] + H2O [cytosol] + Phosphatidylglycerophosphate (ditetradec-7-enoyl, n-C14:1) [cytosol] → ADP [cytosol] + H+ [cytosol] + Phosphatidylglycerophosphate (ditetradec-7-enoyl, n-C14:1) [periplasm] + Phosphate [cytosol]. Phosphatidylglycerophosphate transport via ABC system (n-C14:1, periplasm), encoded by k141_77_17. MetaNetX MNXR102552.
- ATP [cytosol] + H2O [cytosol] + Phosphatidylglycerophosphate (dihexadecanoyl, n-C16:0) [cytosol] → ADP [cytosol] + H+ [cytosol] + Phosphatidylglycerophosphate (dihexadecanoyl, n-C16:0) [periplasm] + Phosphate [cytosol]. Phosphatidylglycerophosphate transport via ABC system (n-C16:0, periplasm), encoded by k141_77_17. MetaNetX MNXR102553.
- ATP [cytosol] + H2O [cytosol] + Phosphatidylglycerophosphate (dihexadec-9-enoyl, n-C16:1) [cytosol] → ADP [cytosol] + H+ [cytosol] + Phosphatidylglycerophosphate (dihexadec-9-enoyl, n-C16:1) [periplasm] + Phosphate [cytosol]. Phosphatidylglycerophosphate transport via ABC system (n-C16:1, periplasm), encoded by k141_77_17. MetaNetX MNXR102554.
- ATP [cytosol] + H2O [cytosol] + Phosphatidylglycerophosphate (dioctadecanoyl, n-C18:0) [cytosol] → ADP [cytosol] + H+ [cytosol] + Phosphatidylglycerophosphate (dioctadecanoyl, n-C18:0) [periplasm] + Phosphate [cytosol]. Phosphatidylglycerophosphate transport via ABC system (n-C18:0, periplasm), encoded by k141_77_17. MetaNetX MNXR102555.
- ATP [cytosol] + H2O [cytosol] + Phosphatidylglycerophosphate (dioctadec-11-enoyl, n-C18:1) [cytosol] → ADP [cytosol] + H+ [cytosol] + Phosphatidylglycerophosphate (dioctadec-11-enoyl, n-C18:1) [periplasm] + Phosphate [cytosol]. Phosphatidylglycerophosphate transport via ABC system (n-C18:1, periplasm), encoded by k141_77_17. MetaNetX MNXR102558.
- ATP [cytosol] + H2O [cytosol] + Protoheme [periplasm] → ADP [cytosol] + H+ [cytosol] + Protoheme [cytosol] + Phosphate [cytosol]. Protoheme transport via ABC system  periplasm to cytosol, encoded by k141_74_345 and k141_78_73.
- 3 Sodium [periplasm] + Phosphate [periplasm] → 3 Sodium [cytosol] + Phosphate [cytosol]. Phosphate transport in via three Na+ symporter (periplasm), encoded by k141_67_217. MetaNetX MNXR102874.
- H2O [cytosol] + Diphosphate [cytosol] → H+ [periplasm] + 2 Phosphate [cytosol]. Inorganic diphosphatase (one proton translocation) (periplasm) (EC 3.6.1.1), encoded by k141_21_222. Rhea 24576, 24577; KEGG R00004; MetaNetX MNXR100808.
- ATP [cytosol] + H2O [cytosol] + L-Prolinylglycine [periplasm] → ADP [cytosol] + H+ [cytosol] + Phosphate [cytosol] + L-Prolinylglycine [cytosol]. L-Prolinylglycine (Pro-Gly) transport via ABC system (periplasm), no gene assigned. MetaNetX MNXR103190.
- ATP [cytosol] + H2O [cytosol] + L-Proline [periplasm] → ADP [cytosol] + H+ [cytosol] + Phosphate [cytosol] + L-Proline [cytosol]. L-proline transport via ABC system (periplasm), encoded by k141_32_113 or k141_74_44 or k141_77_43 or (k141_21_138 and k141_21_139) or (k141_21_138 and k141_28_11) or (k141_21_139 and k141_32_113) or (k141_32_113 and k141_32_114). Rhea 29815, 29816; MetaNetX MNXR103210.
- ATP [cytosol] + H2O [cytosol] + Putrescine [periplasm] → ADP [cytosol] + H+ [cytosol] + Phosphate [cytosol] + Putrescine [cytosol]. Putrescine transport via ABC system (periplasm) (EC 3.6.3.31), encoded by k141_36_28 or (k141_36_25 and k141_36_26 and k141_36_28) or (k141_36_25 and k141_36_26 and k141_77_40) or (k141_36_26 and k141_36_27 and k141_36_28) or (k141_36_26 and k141_36_27 and k141_77_40) or (k141_36_25 and k141_36_26 and k141_36_27 and k141_77_40). Rhea 29995, 29996; MetaNetX MNXR103338.
- H+ [periplasm] + Putrescine [periplasm] → H+ [cytosol] + Putrescine [cytosol]. Putrescine transport in via proton symport, encoded by k141_74_267. Rhea 28891, 28892; MetaNetX MNXR103340.
- P-methyltoluene [periplasm] → P-methyltoluene [cytosol]. P methyltoluene passive diffusion, no gene assigned. MetaNetX MNXR103388.
- 3 Hydroxy 4Z decenic acid [periplasm] ⇌ 3 Hydroxy 4Z decenic acid [cytosol]. R 3 Hydroxy acid transport diffusion C101   periplasm, no gene assigned.
- 3 hydroxyheptanoic acid [periplasm] ⇌ 3 hydroxyheptanoic acid [cytosol]. R 3 Hydroxy acid transport diffusion C70   periplasm, no gene assigned.
- 3 Hydroxy 5 phenylpentanoic acic [periplasm] ⇌ 3 Hydroxy 5 phenylpentanoic acic [cytosol]. R 3 Hydroxyphenyl acid transport diffusion C50   periplasm, no gene assigned.
- 3 Hydroxy 6 phenylhexanoic acid [periplasm] ⇌ 3 Hydroxy 6 phenylhexanoic acid [cytosol]. R 3 Hydroxyphenyl acid transport diffusion C60   periplasm, no gene assigned.
- 3 Hydroxy 7 phenylheptanoic acid [periplasm] ⇌ 3 Hydroxy 7 phenylheptanoic acid [cytosol]. R 3 Hydroxyphenyl acid transport diffusion C70   periplasm, no gene assigned.
- 3 Hydroxy 8 phenyloctanoic acid [periplasm] ⇌ 3 Hydroxy 8 phenyloctanoic acid [cytosol]. R 3 Hydroxyphenyl acid transport diffusion C80   periplasm, no gene assigned.
- ATP [cytosol] + H2O [cytosol] + D-Ribose [periplasm] → ADP [cytosol] + H+ [cytosol] + Phosphate [cytosol] + D-Ribose [cytosol]. D-ribose transport via ABC system (periplasm) (EC 3.6.3.17), encoded by k141_53_46 or k141_59_3. Rhea 29903, 29904; MetaNetX MNXR104034.
- H+ [periplasm] + L-Rhamnose [periplasm] → H+ [cytosol] + L-Rhamnose [cytosol]. L-rhamnose transport via proton symport (periplasm), encoded by k141_78_129. Rhea 29947, 29948; MetaNetX MNXR104041.
- ATP [cytosol] + H2O [cytosol] + Salmochelin-S4 [cytosol] → ADP [cytosol] + H+ [cytosol] + Phosphate [cytosol] + Salmochelin-S4 [periplasm]. Salmochelin S4 transport via ABC system periplasm, encoded by k141_21_321. MetaNetX MNXR104260.
- ATP [cytosol] + H2O [cytosol] + Sulfite [periplasm] → ADP [cytosol] + H+ [cytosol] + Phosphate [cytosol] + Sulfite [cytosol]. Sulfite transport via ABC system (periplasm), encoded by k141_21_138 or (k141_36_27 and k141_53_14). MetaNetX MNXR104458.
- Sodium [periplasm] + Sulfate [periplasm] → Sodium [cytosol] + Sulfate [cytosol]. Sulfate transport via sodium symport, encoded by k141_74_639.
- Phosphoenolpyruvate [cytosol] + Sucrose [periplasm] → Pyruvate [cytosol] + Sucrose 6-phosphate [cytosol]. Sucrose transport via PEP:Pyr  (periplasm), encoded by k141_74_315. MetaNetX MNXR104643.
- 3 H+ [periplasm] + D-tartrate [periplasm] → 3 H+ [cytosol] + D-tartrate [cytosol]. D-tartrate transport via proton symport (3 H) (periplasm), encoded by k141_68_133. MetaNetX MNXR104725.
- H+ [periplasm] + Thymidine [periplasm] → H+ [cytosol] + Thymidine [cytosol]. Thymidine transport in via proton symport (periplasm), encoded by k141_27_30. Rhea 29955, 29956; MetaNetX MNXR104818.
- ATP [cytosol] + H2O [cytosol] + L-Threonine [periplasm] → ADP [cytosol] + H+ [cytosol] + Phosphate [cytosol] + L-Threonine [cytosol]. L-threonine transport via ABC system (periplasm), encoded by k141_77_43 or (k141_77_43 and k141_78_147). MetaNetX MNXR104849.
- Sodium [periplasm] + L-Threonine [periplasm] → Sodium [cytosol] + L-Threonine [cytosol]. L-threonine  via sodium symport (periplasm), encoded by k141_39_97. MetaNetX MNXR104842.
- 2 4 6 Trinitrotoluene [periplasm] → 2 4 6 Trinitrotoluene [cytosol]. Trinitrotoluene transport via diffusion  periplasm to cytosol  irreversible, no gene assigned.
- Toluene [periplasm] → Toluene [cytosol]. Toluene transport via diffusion, no gene assigned. MetaNetX MNXR104917.
- Phosphoenolpyruvate [cytosol] + Trehalose [periplasm] → Pyruvate [cytosol] + Alpha,alpha'-Trehalose 6-phosphate [cytosol]. Trehalose transport via PEP:Pyr PTS (periplasm) (EC 2.7.1.69), encoded by k141_74_315. MetaNetX MNXR104931.
- H+ [periplasm] + Tetracycline [periplasm] → H+ [cytosol] + Tetracycline [cytosol]. Tetracycline transport, no gene assigned.
- H+ [periplasm] + Uracil [periplasm] → H+ [cytosol] + Uracil [cytosol]. Uracil transport in via proton symport (periplasm), encoded by k141_59_81. Rhea 29239, 29240; MetaNetX MNXR105148.
- ATP [cytosol] + H2O [cytosol] + L-Valine [periplasm] → ADP [cytosol] + H+ [cytosol] + Phosphate [cytosol] + L-Valine [cytosol]. L-valine transport via ABC system (periplasm), encoded by k141_30_55 or k141_74_44 or k141_77_43 or (k141_77_43 and k141_78_147). Rhea 29803, 29804; MetaNetX MNXR105187.
- H+ [periplasm] + Xanthine [periplasm] → H+ [cytosol] + Xanthine [cytosol]. Xanthine transport in via proton symport (periplasm), encoded by k141_59_81. Rhea 29663, 29664; MetaNetX MNXR105227.
- Xanthine [periplasm] ⇌ Xanthine [cytosol]. Xanthine reversible transport (periplasm), no gene assigned. MetaNetX MNXR105226.
- ATP [cytosol] + H2O [cytosol] + D-Xylose [periplasm] → ADP [cytosol] + H+ [cytosol] + Phosphate [cytosol] + D-Xylose [cytosol]. D-xylose transport via ABC system (periplasm), encoded by k141_78_146. Rhea 29899, 29900; MetaNetX MNXR105268.
- H+ [periplasm] + D-Xylose [periplasm] → H+ [cytosol] + D-Xylose [cytosol]. D-xylose transport in via proton symport (periplasm), encoded by k141_25_105 or k141_32_77 or k141_74_513. Rhea 28959, 28960; MetaNetX MNXR105271.
- H+ [periplasm] + Potassium [periplasm] + Zinc [cytosol] → H+ [cytosol] + Potassium [cytosol] + Zinc [periplasm]. Zinc transport out via antiport (periplasm), encoded by (k141_14_85 and k141_74_495) or (k141_28_91 and k141_28_93) or (k141_14_85 and k141_74_219 and k141_74_495) or (k141_28_91 and k141_28_93 and k141_74_219). MetaNetX MNXR105279.
- ATP [cytosol] + H2O [cytosol] + (2R,4S)-2-methyl-2,3,3,4-tetrahydroxytetrahydrofuran [periplasm] → ADP [cytosol] + H+ [cytosol] + (2R,4S)-2-methyl-2,3,3,4-tetrahydroxytetrahydrofuran [cytosol] + Phosphate [cytosol]. Autoinducer-2 ABC transporter, encoded by k141_68_7.
- (2R,4S)-2-methyl-2,3,3,4-tetrahydroxytetrahydrofuran [cytosol] → (2R,4S)-2-methyl-2,3,3,4-tetrahydroxytetrahydrofuran [periplasm]. Quorum signal AI-2 exporter, no gene assigned.
- L-Alanine [periplasm] + ATP [cytosol] + H2O [cytosol] → ADP [cytosol] + L-Alanine [cytosol] + H+ [cytosol] + Phosphate [cytosol]. L-alanine transport via ABC system (periplasm), encoded by k141_77_43 or (k141_77_43 and k141_78_147). MetaNetX MNXR95703.
- L-Alanine [cytosol] → L-Alanine [periplasm]. L-alanine export via facilited diffusion, no gene assigned.
- L-Alanine [periplasm] + Sodium [periplasm] → L-Alanine [cytosol] + Sodium [cytosol]. L-alanine transport in via sodium symport (periplasm), encoded by k141_53_27. Rhea 29283, 29284; MetaNetX MNXR95692.
- L-Arabinose [periplasm] + ATP [cytosol] + H2O [cytosol] → ADP [cytosol] + L-Arabinose [cytosol] + H+ [cytosol] + Phosphate [cytosol]. L-arabinose transport via ABC system (periplasm) (EC 3.6.3.17), encoded by k141_59_26. MetaNetX MNXR95935.
- L-Arabinose [cytosol] + H+ [periplasm] → L-Arabinose [periplasm] + H+ [cytosol]. L-arabinose transport via proton antiport (periplasm), no gene assigned. MetaNetX MNXR95937.
- L-Arabinose [periplasm] + H+ [periplasm] → L-Arabinose [cytosol] + H+ [cytosol]. L-arabinose transport via proton symport (periplasm), encoded by k141_25_105 or k141_74_513. MetaNetX MNXR95936.
- 1,5-Diaminopentane [cytosol] + H+ [periplasm] + L-Lysine [periplasm] → 1,5-Diaminopentane [periplasm] + H+ [cytosol] + L-Lysine [cytosol]. Lysine/Cadaverine antiporter (periplasm), no gene assigned. MetaNetX MNXR96445.
- H+ [periplasm] + L-Lysine [cytosol] → H+ [cytosol] + L-Lysine [periplasm]. L-lysine transport out via proton antiport (cytoplasm to periplasm), encoded by k141_39_106. MetaNetX MNXR101267.
- ATP [cytosol] + H2O [cytosol] + L-Lysine [periplasm] → ADP [cytosol] + H+ [cytosol] + L-Lysine [cytosol] + Phosphate [cytosol]. L-lysine transport via ABC system (periplasm) (EC 3.6.3.21), encoded by k141_30_55 or k141_53_46. Rhea 29887, 29888; MetaNetX MNXR101265.
- ATP [cytosol] + D-Carnitine [periplasm] + H2O [cytosol] → ADP [cytosol] + D-Carnitine [cytosol] + H+ [cytosol] + Phosphate [cytosol]. D-carnitine transport via ABC system (periplasm), encoded by (k141_21_139 and k141_32_113) or (k141_32_113 and k141_32_114). MetaNetX MNXR96902.
- D-Carnitine [cytosol] + L-Carnitine [periplasm] → D-Carnitine [periplasm] + L-Carnitine [cytosol]. L-carnitine/D-carnitine antiporter (periplasm), no gene assigned. MetaNetX MNXR96909.
- ATP [cytosol] + Chromate [periplasm] + H2O [cytosol] → ADP [cytosol] + Chromate [cytosol] + H+ [cytosol] + Phosphate [cytosol]. Chromate transport via ABC system (periplasm), encoded by k141_21_138 or (k141_36_27 and k141_53_14). MetaNetX MNXR96912.
- Chromate [cytosol] + H+ [periplasm] → Chromate [periplasm] + H+ [cytosol]. Chromate transport out via proton antiport (cytoplasm to periplasm), encoded by k141_53_245. MetaNetX MNXR96913.
- ATP [cytosol] + L-Cysteine [cytosol] + H2O [cytosol] → ADP [cytosol] + L-Cysteine [periplasm] + H+ [cytosol] + Phosphate [cytosol]. L-cysteine export via ABC system (cytoplasm to periplasm) (EC 3.6.3.21), encoded by k141_74_248 or k141_77_17. Rhea 29783, 29784; MetaNetX MNXR97026.
- ATP [cytosol] + L-Cysteine [periplasm] + H2O [cytosol] → ADP [cytosol] + L-Cysteine [cytosol] + H+ [cytosol] + Phosphate [cytosol]. L-cysteine uptake via ABC system (periplasm) (EC 3.6.3.21), encoded by k141_53_14. Rhea 29783, 29784; MetaNetX MNXR97025.
- L-Cysteine [cytosol] → L-Cysteine [periplasm]. L-cysteine export via facilitated transport, encoded by k141_21_42. Rhea 29655, 29656; MetaNetX MNXR97029.
- D Arabinose [periplasm] + ATP [cytosol] + H2O [cytosol] → ADP [cytosol] + D Arabinose [cytosol] + H+ [cytosol] + Phosphate [cytosol]. D-arabinose transport via ABC system (periplasm), encoded by k141_59_26. MetaNetX MNXR95934.
- D Arabinose [cytosol] + H+ [periplasm] → D Arabinose [periplasm] + H+ [cytosol]. D-arabinose transport via proton antiport (periplasm), no gene assigned. MetaNetX MNXR97149.
- D Arabinose [periplasm] + H+ [periplasm] → D Arabinose [cytosol] + H+ [cytosol]. D-arabinose transport via proton symport (periplasm), encoded by k141_25_105 or k141_74_513. MetaNetX MNXR97148.
- Fe2+ [periplasm] + GTP [cytosol] + H2O [cytosol] → Fe2+ [cytosol] + GDP [cytosol] + H+ [cytosol] + Phosphate [cytosol]. Iron (II) transport via ABC system (GTP) (periplasm), encoded by k141_59_41. MetaNetX MNXR99502.
- Fe2+ [cytosol] + H+ [periplasm] + Potassium [periplasm] → Fe2+ [periplasm] + H+ [cytosol] + Potassium [cytosol]. Iron(II) transport out via antiport (periplasm), encoded by (k141_14_85 and k141_74_495) or (k141_28_91 and k141_28_93) or (k141_14_85 and k141_74_219 and k141_74_495) or (k141_28_91 and k141_28_93 and k141_74_219). MetaNetX MNXR99507.
- ATP [cytosol] + Glycine betaine [periplasm] + H2O [cytosol] → ADP [cytosol] + Glycine betaine [cytosol] + H+ [cytosol] + Phosphate [cytosol]. Glycine betaine transport via ABC system (periplasm), encoded by k141_32_113 or k141_68_7 or k141_78_147 or (k141_21_138 and k141_21_139) or (k141_21_138 and k141_28_11) or (k141_28_11 and k141_32_113) or (k141_32_113 and k141_32_114) or (k141_32_113 and k141_32_114 and k141_32_115). Rhea 32783, 32784; MetaNetX MNXR100314.
- Glycine betaine [cytosol] + H+ [periplasm] → Glycine betaine [periplasm] + H+ [cytosol]. Glycine betaine transport via proton antiport (periplasm), no gene assigned.
- Manganese [cytosol] → Manganese [periplasm]. Manganese transport in via permease (no H+), encoded by k141_14_37.
- H+ [periplasm] + Manganese [periplasm] → H+ [cytosol] + Manganese [cytosol]. Manganese (Mn+2) transport in via proton symport (periplasm), encoded by k141_67_139 or k141_76_29. Rhea 29007, 29008; MetaNetX MNXR101681.
- Sodium [periplasm] + L-Serine [periplasm] → Sodium [cytosol] + L-Serine [cytosol]. L-serine via sodium symport (periplasm), encoded by k141_39_97. Rhea 29575, 29576; MetaNetX MNXR104346.
- L-Serine [cytosol] → L-Serine [periplasm]. L-serine export via facilitated transport, encoded by k141_21_42.
- ATP [cytosol] + H2O [cytosol] + Spermidine [periplasm] → ADP [cytosol] + H+ [cytosol] + Phosphate [cytosol] + Spermidine [cytosol]. Spermidine transport via ABC system (periplasm) (EC 3.6.3.31), encoded by k141_36_28 or (k141_36_26 and k141_36_27 and k141_36_28). Rhea 29999, 30000; MetaNetX MNXR104494.
- H+ [periplasm] + Spermidine [cytosol] → H+ [cytosol] + Spermidine [periplasm]. Spermidine transport out via proton antiport (periplasm), no gene assigned. Rhea 28735, 28736; MetaNetX MNXR104497.